KBase model GCF_000328705.1: Arginine and proline metabolism
Organism: Saccharothrix espanaensis DSM 44229
28 reactions and 44 genes.
The model file names no subsystems; reactions are grouped by the subsystem or pathway that their identifiers have in BiGG, VMH, KEGG or MetaCyc, so a group may be only a fragment of its pathway.

1. L-Arginine iminohydrolase (rxn00395_c0), EC 3.5.3.6
   H2O + L-Arginine -> NH3 + Citrulline  (cytosol)
   Genes: BN6_RS00525

2. D-Proline:oxygen oxidoreductase (deaminating) (rxn02071_c0), EC 1.4.3.3
   O2 + D-Proline -> H2O2 + H+ + 1-Pyrroline-2-carboxylate  (cytosol)
   Genes: BN6_RS21170

3. N2-Acetyl-L-ornithine:2-oxoglutarate aminotransferase (rxn01637_c0), EC 2.6.1.11
   2-Oxoglutarate + N-Acetylornithine <-> L-Glutamate + 2-Acetamido-5-oxopentanoate  (cytosol)
   Genes: BN6_RS23420 and BN6_RS22870 and BN6_RS31785

4. ATP:L-glutamate 5-phosphotransferase (rxn00179_c0), EC 2.7.2.11
   ATP + L-Glutamate <-> ADP + L-Glutamyl 5-phosphate  (cytosol)
   Genes: BN6_RS06990

5. L-glutamate-5-semialdehyde:NADP+ 5-oxidoreductase (phosphorylating) (rxn02373_c0), EC 1.2.1.41
   NADPH + H+ + L-Glutamyl 5-phosphate -> NADP + Phosphate + L-Glutamate5-semialdehyde  (cytosol)
   Genes: BN6_RS07015

6. L-glutamate 5-semialdehyde dehydratase (spontaneous) (rxn02374_c0)
   L-Glutamate5-semialdehyde -> H2O + H+ + 1-Pyrroline-5-carboxylate  (cytosol)

7. Proline dehydrogenase (rxn09188_c0), EC 1.5.99.8
   FAD + L-Proline <-> FADH2 + 1-Pyrroline-5-carboxylate  (cytosol)
   Genes: BN6_RS39200 and BN6_RS06315

8. L-Proline:NADP+ 5-oxidoreductase (rxn00931_c0), EC 1.5.1.2
   NADP + L-Proline <-> NADPH + 2 H+ + 1-Pyrroline-5-carboxylate  (cytosol)
   Genes: BN6_RS39190

9. L-Proline:NAD+ 5-oxidoreductase (rxn00929_c0), EC 1.5.1.2
   NAD + L-Proline <-> NADH + 2 H+ + 1-Pyrroline-5-carboxylate  (cytosol)
   Genes: BN6_RS39190

10. L-Ornithine:2-oxo-acid aminotransferase (rxn00467_c0), EC 2.6.1.13
   2-Oxoglutarate + Ornithine <-> L-Glutamate + L-Glutamate5-semialdehyde  (cytosol)
   Genes: BN6_RS09390

11. Acetyl-CoA:L-glutamate N-acetyltransferase (rxn00192_c0), EC 2.3.1.1
   Acetyl-CoA + L-Glutamate -> CoA + H+ + N-Acetyl-L-glutamate  (cytosol)
   Genes: BN6_RS31795

12. N2-Acetyl-L-ornithine:L-glutamate N-acetyltransferase (rxn01636_c0), EC 2.3.1.35
   L-Glutamate + N-Acetylornithine <-> Ornithine + N-Acetyl-L-glutamate  (cytosol)
   Genes: BN6_RS31795

13. L-ornithine carboxy-lyase (putrescine-forming) (rxn00470_c0), EC 4.1.1.17
   Ornithine + H+ -> CO2 + Putrescine  (cytosol)
   Genes: BN6_RS24665 and BN6_RS32675 and BN6_RS10670 and BN6_RS26050

14. L-ornithine ammonia-lyase (cyclizing; L-proline-forming) (rxn00471_c0), EC 4.3.1.12
   Ornithine -> NH3 + L-Proline  (cytosol)
   Genes: BN6_RS15795 and BN6_RS15790

15. Carbamoyl-phosphate:L-ornithine carbamoyltransferase (rxn01019_c0), EC 2.1.3.3
   Ornithine + Carbamoylphosphate -> Phosphate + H+ + Citrulline  (cytosol)
   Genes: BN6_RS31780

16. ATP:N-acetyl-L-glutamate 5-phosphotransferase (rxn01917_c0), EC 2.7.2.8
   ATP + N-Acetyl-L-glutamate <-> ADP + n-acetylglutamyl-phosphate  (cytosol)
   Genes: BN6_RS31790 and BN6_RS27315

17. N-acetyl-L-glutamate-5-semialdehyde:NADP+ 5-oxidoreductase (phosphrylating) (rxn02465_c0), EC 1.2.1.38
   NADPH + H+ + n-acetylglutamyl-phosphate -> NADP + Phosphate + 2-Acetamido-5-oxopentanoate  (cytosol)
   Genes: BN6_RS31800 and BN6_RS27325

18. L-Glutamate 5-semialdehyde:NAD+ oxidoreductase (rxn00183_c0), EC 1.2.1.88, 1.5.1.12
   H2O + NAD + L-Glutamate5-semialdehyde -> NADH + L-Glutamate + 2 H+  (cytosol)
   Genes: BN6_RS06320 and BN6_RS36665

19. 4-Guanidinobutanamide amidohydrolase (rxn02275_c0), EC 3.5.1.4
   H2O + 4-Guanidinobutanamide -> NH3 + 4-Guanidinobutanoate  (cytosol)
   Genes: BN6_RS19245

20. L-arginine carboxy-lyase (agmatine-forming) (rxn00405_c0), EC 4.1.1.19
   L-Arginine + H+ -> CO2 + Agmatine  (cytosol)
   Genes: BN6_RS24665 and BN6_RS32675 and BN6_RS10670 and BN6_RS26050

21. Agmatine amidinohydrolase (rxn00858_c0), EC 3.5.3.11
   H2O + Agmatine -> Urea + Putrescine  (cytosol)
   Genes: BN6_RS21620

22. L-Arginine amidinohydrolase (rxn00394_c0), EC 3.5.3.1
   H2O + L-Arginine -> Ornithine + Urea  (cytosol)
   Genes: BN6_RS21910

23. cis-4-Hydroxy-D-proline:oxygen oxidoreductase (deaminating) (rxn02946_c0), EC 1.4.3.3
   O2 + cis-4-Hydroxy-D-proline -> H2O2 + H+ + 1-Pyrroline-4-hydroxy-2-carboxylate  (cytosol)
   Genes: BN6_RS21170

24. trans-4-Hydroxy-L-proline:(acceptor) oxidoreductase (rxn02359_c0), EC 1.5.-.-
   FAD + trans-4-Hydroxy-L-proline <-> FADH2 + 3-Hydroxy-L-1-pyrroline-5-carboxylate  (cytosol)
   Genes: BN6_RS39200 and BN6_RS06315

25. 4-Aminobutyraldehyde:NAD+ oxidoreductase (rxn01459_c0), EC 1.2.1.3
   H2O + NADP + 4-Aminobutanal -> NADPH + 2 H+ + GABA  (cytosol)
   Genes: BN6_RS06630 and BN6_RS16590 and BN6_RS37955 and BN6_RS23450 and BN6_RS29660 and BN6_RS35395 and BN6_RS37330 and BN6_RS21295 and BN6_RS06360 and BN6_RS37325

26. 4-aminobutanal:NAD+ 1-oxidoreductase (rxn01851_c0), EC 1.2.1.-, 1.2.1.19, 1.2.1.3
   H2O + NAD + 4-Aminobutanal -> NADH + 2 H+ + GABA  (cytosol)
   Genes: (BN6_RS06630 and BN6_RS16590 and BN6_RS37955 and BN6_RS23450 and BN6_RS29660 and BN6_RS35395 and BN6_RS37330 and BN6_RS21295 and BN6_RS06360 and BN6_RS37325) or (BN6_RS21625 and BN6_RS05285)

27. Urea-1-carboxylate amidohydrolase (rxn00002_c0), EC 3.5.1.54
   H2O + 3 H+ + Allophanate -> 2 CO2 + 2 NH3  (cytosol)
   Genes: BN6_RS39745 and BN6_RS39750

28. L-Arginine,NADPH:oxygen oxidoreductase (N-(omega)-hydroxyarginine-forming) (rxn00400_c0), EC 1.14.13.39
   NADPH + O2 + L-Arginine + H+ -> H2O + NADP + N-(omega)-Hydroxyarginine  (cytosol)
   Genes: BN6_RS40885 and BN6_RS07605